Valine, leucine and isoleucine biosynthesis in Ralstonia solanacearum (strain Po82)
Subsystem of Path2Models BMID000000142090, a genome-scale metabolic model of Ralstonia solanacearum (strain Po82). It holds 24 reactions and 16 genes.
The model assigns no subsystems; reactions are grouped by the KEGG pathway of their KEGG reaction, so a group may be only a fragment of its pathway. Arrows are two-way because the pipeline did not curate directions.

reaction | equation | compartment | EC | gene rule | PMID
MNXR15483_i: R03898 | H2O + citraconate(2-) <-> D-erythro-3-methylmalate(2-) | intracellular | 4.2.1.35 | RSPO_c01448 or RSPO_c01449 | -
MNXR14719_i: (2R,3S)-3-methylmalate:NAD+ oxidoreductase | NADH(2-) + CO(2) + 2-oxobutanoate <-> D-erythro-3-methylmalate(2-) + NAD(+) | intracellular | 1.1.1.85, 1.1.1.n5 | RSPO_c01450 | -
MNXR3132_i: 3-Isopropylmalate:NAD+ oxidoreductase | H(+) + NADH(2-) + (2S)-2-isopropyl-3-oxosuccinate(2-) <-> NAD(+) + (2R,3S)-3-isopropylmalate(2-) | intracellular | 1.1.1.85 | RSPO_c01450 | -
MNXR3133_i: 3-Isopropylmalate hydro-lyase | (2R,3S)-3-isopropylmalate(2-) <-> 2-isopropylmaleate(2-) + H2O | intracellular | 4.2.1.33 | RSPO_c01448 or RSPO_c01449 | -
MNXR3134_i: 2-Isopropylmalate hydro-lyase | (2S)-2-isopropylmalate(2-) <-> 2-isopropylmaleate(2-) + H2O | intracellular | 4.2.1.33 | RSPO_c01448 or RSPO_c01449 | -
MNXR5732_i: L-leucine:NAD+ oxidoreductase (deaminating) | H(+) + NADH(2-) + NH4(+) + 4-methyl-2-oxopentanoate <-> L-leucine zwitterion + H2O + NAD(+) | intracellular | 1.4.1.9 | RSPO_c02796 or RSPO_m00526 | -
MNXR31792_i: L-Leucine:2-oxoglutarate aminotransferase | 4-methyl-2-oxopentanoate + L-glutamate <-> L-leucine zwitterion + 2-oxoglutarate | intracellular | 2.6.1.42, 2.6.1.6, 2.6.1.67 | RSPO_c02796 or RSPO_m00526 | -
MNXR32586_i: L-Valine:2-oxoglutarate aminotransferase | 3-methyl-2-oxobutanoate + L-glutamate <-> L-valine zwitterion + 2-oxoglutarate | intracellular | 2.6.1.42, 2.6.1.6 | RSPO_c02796 or RSPO_m00526 or RSPO_c02030 | -
MNXR31743_i: L-Isoleucine:2-oxoglutarate aminotransferase | 2-oxoglutarate + L-isoleucine zwitterion <-> (S)-3-methyl-2-oxovalerate + L-glutamate | intracellular | 2.6.1.42, 2.6.1.67 | RSPO_c02796 or RSPO_m00526 | -
MNXR1536_i: (R)-2,3-Dihydroxy-3-methylpentanoate hydro-lyase | H2O + (S)-3-methyl-2-oxovalerate <-> (2R,3R)-2,3-dihydroxy-3-methylpentanoate | intracellular | 4.2.1.9 | RSPO_c01039 | -
MNXR15892_i: (R)-2,3-Dihydroxy-3-methylpentanoate:NADP+ oxidoreductase (isomerizing) | H(+) + (R)-3-hydroxy-3-methyl-2-oxopentanoate + NADPH <-> (2R,3R)-2,3-dihydroxy-3-methylpentanoate + NADP(+) | intracellular | 1.1.1.86 | RSPO_c01358 | -
MNXR15675_i: (R)-2,3-Dihydroxy-3-methylbutanoate:NADP+ oxidoreductase (isomerizing) | H(+) + 3-hydroxy-3-methyl-2-oxobutanoate + NADPH <-> NADP(+) + 2,3-dihydroxy-3-methylbutanoate | intracellular | 1.1.1.86 | RSPO_c01358 | -
MNXR1535_i: 2,3-Dihydroxy-3-methylbutanoate hydro-lyase | 2,3-dihydroxy-3-methylbutanoate <-> H2O + 3-methyl-2-oxobutanoate | intracellular | 4.2.1.9 | RSPO_c01039 | -
MNXR3135_i: acetyl-CoA:3-methyl-2-oxobutanoate C-acetyltransferase (thioester-hydrolysing, carboxymethyl-forming) | H2O + acetyl-CoA(4-) + 3-methyl-2-oxobutanoate <-> H(+) + CoA + (2S)-2-isopropylmalate(2-) | intracellular | 2.3.3.13, 4.1.3.12 | RSPO_c01361 or RSPO_m01497 | -
MNXR5342_i: L-Valine:pyruvate aminotransferase | 3-methyl-2-oxobutanoate + L-alanine zwitterion <-> L-valine zwitterion + pyruvate | intracellular | 2.6.1.66 | RSPO_c02030 or RSPO_c02796 or RSPO_m00526 | -
MNXR385_i: pyruvate:2-oxobutanoate acetaldehydetransferase (decarboxylating) | H(+) + 2-oxobutanoate + pyruvate <-> (S)-2-hydroxy-2-ethyl-3-oxobutanoate + CO(2) | intracellular | 2.2.1.6, 4.1.3.18 | RSPO_c01356 or RSPO_c01357 or RSPO_c02002 | -
MNXR15893_i: (S)-2-Aceto-2-hydroxybutanoate:NADP+ oxidoreductase (isomerizing) | (S)-2-hydroxy-2-ethyl-3-oxobutanoate <-> (R)-3-hydroxy-3-methyl-2-oxopentanoate | intracellular | 1.1.1.86, 5.4.99.3 | RSPO_c01358 | -
MNXR392_i: pyruvate:pyruvate acetaldehydetransferase (decarboxylating) | H(+) + 2 pyruvate <-> CO(2) + 2-acetyllactate | intracellular | 2.2.1.6, 4.1.3.18 | RSPO_c01356 or RSPO_c01357 or RSPO_c02002 | -
MNXR6714_i: 2-Acetolactate methylmutase | 3-hydroxy-3-methyl-2-oxobutanoate <-> 2-acetyllactate | intracellular | 1.1.1.86, 5.4.99.3 | RSPO_c01358 | -
MNXR3962_i: R01652 | H(+) + (2S)-2-isopropyl-3-oxosuccinate(2-) <-> CO(2) + 4-methyl-2-oxopentanoate | intracellular | 1.1.1.85 | RSPO_c01450 | -
MNXR14818_i: L-Valine:NAD+ oxidoreductase(deaminating) | H(+) + NADH(2-) + NH4(+) + 3-methyl-2-oxobutanoate <-> L-valine zwitterion + H2O + NAD(+) | intracellular | 1.4.1.23, 1.4.1.9 | RSPO_c02030 or RSPO_c02796 or RSPO_m00526 | -
MNXR14982_i: L-Isoleucine:NAD+ oxidoreductase(deaminating) | H2O + L-isoleucine zwitterion + NAD(+) <-> H(+) + NADH(2-) + NH4(+) + (S)-3-methyl-2-oxovalerate | intracellular | 1.4.1.9 | RSPO_c02796 or RSPO_m00526 | -
MNXR5058_i: L-threonine ammonia-lyase (2-oxobutanoate-forming) | NH4(+) + 2-oxobutanoate <-> L-threonine zwitterion | intracellular | 4.3.1.19 | RSPO_c02408 or RSPO_c02947 or RSPO_m00468 | -
MNXR7636_i: (R)-2-Methylmalate hydro-lyase | H2O + citraconate(2-) <-> D-citramalate(2-) | intracellular | 4.2.1.35 | RSPO_c01448 or RSPO_c01449 | -